Anaplerotic Reactions in Staphylococcus warneri SG1
Subsystem of EMBL GEMs Staphylococcus warneri SG1, a genome-scale metabolic model of Staphylococcus warneri SG1. It holds 4 reactions and 4 genes.
The model file names no subsystems; reactions are grouped by the subsystem or pathway that their identifiers have in BiGG, VMH, KEGG or MetaCyc, so a group may be only a fragment of its pathway.

1. Malic enzyme (NAD) (ME1), EC 1.1.1.39
   L-Malate + NAD+ => CO2 + NADH + Pyruvate  (cytosol)
   Genes: WP_015364914.1

2. Inorganic diphosphatase (PPA), EC 3.6.1.1
   H2O + Diphosphate => H+ + 2 Phosphate  (cytosol)
   Genes: WP_002466143.1 or WP_015364707.1

3. Inorganic triphosphatase (PPA2), EC 3.6.1.25
   H2O + Inorganic triphosphate => H+ + Phosphate + Diphosphate  (cytosol)
   Genes: WP_015364707.1

4. Phosphoenolpyruvate carboxykinase (PPCK), EC 4.1.1.49
   ATP + Oxaloacetate => ADP + CO2 + Phosphoenolpyruvate  (cytosol)
   Genes: pckA [WP_002466245_1]

Genes: WP_015364914.1, WP_002466143.1, WP_015364707.1, pckA